CDP-diacylglycerol biosynthesis III in an organism or community that the file does not name
Subsystem of 4_gapfilling_aucome (AuReMe/MeneVal), a genome-scale metabolic model of an organism or community that the file does not name. It holds 4 reactions and 6 genes.

reaction | equation | compartment | EC | gene rule | PMID
Glycerol-3-phosphate dehydrogenase (NAD(P)+) | glycerone phosphate + NAD(P)H + H+ -> sn-glycerol 3-phosphate + NAD(P)+ | cytosol | - | c4430 | -
acyl phosphate:glycerol-3-phosphate acyltransferase | an acyl phosphate + sn-glycerol 3-phosphate -> a 1-acyl-sn-glycerol 3-phosphate + phosphate | cytosol | - | c3809 | -
1-acyl-sn-glycerol-3-phosphate acyltransferase | an acyl-[acyl-carrier protein] + a 1-acyl-sn-glycerol 3-phosphate -> a 1,2-diacyl-sn-glycerol 3-phosphate + a soluble [acyl-carrier protein] | cytosol | - | (c3758) or (c4807) | -
Phosphatidate cytidylyltransferase | H+ + CTP + a 1,2-diacyl-sn-glycerol 3-phosphate -> a CDP-diacylglycerol + diphosphate | cytosol | - | (c0212) or (c1835) | -

Genes: c3758, c4807, c0212, c1835, c4430, c3809